m9-EX_glyc_e:5.0-deletion_Ar1_Ar2Context_Model (extrevaro/e-merlin): Lipopolysaccharide Biosynthesis / Recycling
Organism: Escherichia coli str. K-12 substr. MG1655
53 reactions and 44 genes.
The model file names no subsystems; reactions are grouped by the subsystem or pathway that their identifiers have in BiGG, VMH, KEGG or MetaCyc, so a group may be only a fragment of its pathway.

1. Arabinose modified core oligosaccharide lipid A transport via ABC system (periplasm to extracellular)
   ATP C10H12N5O13P3 [cytosol] + H2O [cytosol] + 4-Amino-4-deoxy-L-arabinose modified core oligosaccharide lipid A [periplasm] -> ADP C10H12N5O10P2 [cytosol] + H+ [cytosol] + Phosphate [cytosol] + 4-Amino-4-deoxy-L-arabinose modified core oligosaccharide lipid A [extracellular space]
   Genes: lptC and lptA and lptB and lptF and lptG

2. Core oligosaccharide lipid A diphosphate transport via ABC system (periplasm to extracellular)
   ATP C10H12N5O13P3 [cytosol] + H2O [cytosol] + Core oligosaccharide lipid A diphosphate [periplasm] -> ADP C10H12N5O10P2 [cytosol] + H+ [cytosol] + Phosphate [cytosol] + Core oligosaccharide lipid A diphosphate [extracellular space]
   Genes: lptC and lptA and lptB and lptF and lptG

3. Endotoxin Synthesis (myristoyl transferase)
   Myristoyl-ACP (n-C14:0ACP) + KDO(2)-lipid IV(A) with palmitoleoyl -> Acyl carrier protein + Cold adapted KDO(2)-lipid (A)  (cytosol)
   Genes: lpxM

4. UDP-N-acetylglucosamine acyltransferase, EC 2.3.1.129
   (R)-3-Hydroxytetradecanoyl-[acyl-carrier protein] + UDP-N-acetyl-D-glucosamine <-> Acyl carrier protein + UDP-3-O-(3-hydroxytetradecanoyl)-N-acetylglucosamine  (cytosol)
   Genes: lpxA and acpP

5. UDP-3-O-acetylglucosamine deacetylase, EC 3.5.1.108
   H2O + UDP-3-O-(3-hydroxytetradecanoyl)-N-acetylglucosamine -> Acetate + UDP-3-O-(3-hydroxytetradecanoyl)-D-glucosamine  (cytosol)
   Genes: lpxC

6. UDP-3-O-(3-hydroxymyristoyl)glucosamine acyltransferase, EC 2.3.1.191
   (R)-3-Hydroxytetradecanoyl-[acyl-carrier protein] + UDP-3-O-(3-hydroxytetradecanoyl)-D-glucosamine -> Acyl carrier protein + H+ + UDP-2,3-bis(3-hydroxytetradecanoyl)glucosamine  (cytosol)
   Genes: lpxD

7. Lipid A disaccaride synthase, EC 2.4.1.182
   2,3-Bis(3-hydroxytetradecanoyl)-beta-D-glucosaminyl 1-phosphate + UDP-2,3-bis(3-hydroxytetradecanoyl)glucosamine -> Lipid A Disaccharide + H+ + UDP C9H11N2O12P2  (cytosol)
   Genes: lpxB

8. Tetraacyldisaccharide 4'kinase, EC 2.7.1.130
   ATP C10H12N5O13P3 + Lipid A Disaccharide -> ADP C10H12N5O10P2 + 2,3,2'3'-Tetrakis(beta-hydroxymyristoyl)-D-glucosaminyl-1,6-beta-D-glucosamine 1,4'-bisphosphate + H+  (cytosol)
   Genes: lpxK

9. 3-deoxy-D-manno-octulosonic acid transferase, EC 2.4.99.12
   CMP-3-deoxy-D-manno-octulosonate + 2,3,2'3'-Tetrakis(beta-hydroxymyristoyl)-D-glucosaminyl-1,6-beta-D-glucosamine 1,4'-bisphosphate -> CMP C9H12N3O8P + H+ + KDO-lipid IV(A)  (cytosol)
   Genes: waaA

10. 3-deoxy-D-manno-octulosonic acid transferase, EC 2.4.99.13
   CMP-3-deoxy-D-manno-octulosonate + KDO-lipid IV(A) -> CMP C9H12N3O8P + H+ + KDO(2)-lipid IV(A)  (cytosol)
   Genes: waaA

11. Endotoxin Synthesis (lauroyl transferase), EC 2.3.1.241
   Dodecanoyl-ACP (n-C12:0ACP) + KDO(2)-lipid IV(A) -> Acyl carrier protein + KDO(2)-lipid IV(A) with laurate  (cytosol)
   Genes: lpxL

12. Endotoxin Synthesis (myristoyl transferase), EC 2.3.1.243
   Myristoyl-ACP (n-C14:0ACP) + KDO(2)-lipid IV(A) with laurate -> Acyl carrier protein + KDO(2)-lipid (A)  (cytosol)
   Genes: lpxM

13. Heptosyltransferase I (LPS core synthesis), EC 2.4
   ADP-L-glycero-D-manno-heptose + KDO(2)-lipid (A) -> ADP C10H12N5O10P2 + H+ + Heptosyl-kdo2-lipidA  (cytosol)
   Genes: waaC

14. Heptosyltransferase II (LPS core synthesis), EC 2
   ADP-L-glycero-D-manno-heptose + Heptosyl-kdo2-lipidA -> ADP C10H12N5O10P2 + H+ + Heptosyl-heptosyl-kdo2-lipidA  (cytosol)
   Genes: waaF

15. LPS heptose kinase I (LPS core synthesis)
   ATP C10H12N5O13P3 + Heptosyl-heptosyl-kdo2-lipidA -> ADP C10H12N5O10P2 + H+ + Phospho-heptosyl-heptosyl-kdo2-lipidA  (cytosol)
   Genes: waaP

16. Heptosyltransferase III (LPS core synthesis)
   ADP-L-glycero-D-manno-heptose + Phospho-heptosyl-heptosyl-kdo2-lipidA -> ADP C10H12N5O10P2 + H+ + Heptosyl-phospho-heptosyl-heptosyl-kdo2-lipidA  (cytosol)
   Genes: waaQ

17. LPS heptose kinase II (LPS core synthesis)
   ATP C10H12N5O13P3 + Heptosyl-phospho-heptosyl-heptosyl-kdo2-lipidA -> ADP C10H12N5O10P2 + H+ + Phospho-heptosyl-phospho-heptosyl-heptosyl-kdo2-lipidA  (cytosol)
   Genes: waaY

18. 3-deoxy-D-manno-octulosonic acid transferase III (LPS core biosynthesis)
   CMP-3-deoxy-D-manno-octulosonate + Phospho-heptosyl-phospho-heptosyl-heptosyl-kdo2-lipidA -> CMP C9H12N3O8P + H+ + Kdo-phospho-heptosyl-phospho-heptosyl-heptosyl-kdo2-lipidA  (cytosol)
   Genes: waaZ

19. Rhamnosyltransferase I (LPS core biosynthesis)
   DTDP-L-rhamnose + Kdo-phospho-heptosyl-phospho-heptosyl-heptosyl-kdo2-lipidA -> DTDP C10H13N2O11P2 + H+ + Inner core oligosaccharide lipid A (E coli)  (cytosol)
   Genes: waaS

20. Glucosyltransferase I (LPS core synthesis)
   Inner core oligosaccharide lipid A (E coli) + UDPglucose -> Glucosyl-inner core oligosaccharide lipid A + H+ + UDP C9H11N2O12P2  (cytosol)
   Genes: waaG

21. Galactosyltransferase I (LPS core synthesis)
   Glucosyl-inner core oligosaccharide lipid A + UDPglucose -> Galactosyl-glucosyl-inner core oligosaccharide lipid A + H+ + UDP C9H11N2O12P2  (cytosol)
   Genes: waaB

22. Glucosyltransferase II (LPS core synthesis)
   Galactosyl-glucosyl-inner core oligosaccharide lipid A + UDPglucose -> Glucosyl-galactosyl-glucosyl-inner core oligosaccharide lipid A + H+ + UDP C9H11N2O12P2  (cytosol)
   Genes: waaO

23. Glucosyltransferase III (LPS core synthesis)
   Glucosyl-galactosyl-glucosyl-inner core oligosaccharide lipid A + UDPglucose -> Glucosyl-glucosyl-galactosyl-glucosyl-inner core oligosaccharide lipid A + H+ + UDP C9H11N2O12P2  (cytosol)
   Genes: waaJ

24. Heptosyltransferase IV (LPS core synthesis), EC 2.4.1.56
   ADP-L-glycero-D-manno-heptose + Glucosyl-glucosyl-galactosyl-glucosyl-inner core oligosaccharide lipid A -> ADP C10H12N5O10P2 + Core oligosaccharide lipid A + H+  (cytosol)
   Genes: waaU

25. Core oligosaccharide lipid A transport via ABC system (periplasm)
   ATP C10H12N5O13P3 [cytosol] + Core oligosaccharide lipid A [cytosol] + H2O [cytosol] -> ADP C10H12N5O10P2 [cytosol] + H+ [cytosol] + Phosphate [cytosol] + Core oligosaccharide lipid A [periplasm]
   Genes: msbA

26. Core oligosaccharide lipid A transport via ABC system (periplasm to extracellular)
   ATP C10H12N5O13P3 [cytosol] + H2O [cytosol] + Core oligosaccharide lipid A [periplasm] -> ADP C10H12N5O10P2 [cytosol] + H+ [cytosol] + Phosphate [cytosol] + Core oligosaccharide lipid A [extracellular space]
   Genes: lptC and lptA and lptB and lptF and lptG

27. Core oligosaccharide lipid A:hexadecanoate transferase (n-C16:0) (extracellular membrane)
   Core oligosaccharide lipid A + H+ + Hexadecanoate (n-C16:0) -> H2O + Hepta-acylated core oligosaccharide lipid A (E. coli)  (extracellular space)
   Genes: pagP

28. Lipid A transport via ABC system (periplasm)
   ATP C10H12N5O13P3 [cytosol] + KDO(2)-lipid (A) [cytosol] + H2O [cytosol] -> ADP C10H12N5O10P2 [cytosol] + H+ [cytosol] + Phosphate [cytosol] + KDO(2)-lipid (A) [periplasm]
   Genes: msbA

29. Lipid A transport via ABC system (periplasm to extracellular)
   ATP C10H12N5O13P3 [cytosol] + H2O [cytosol] + KDO(2)-lipid (A) [periplasm] -> ADP C10H12N5O10P2 [cytosol] + H+ [cytosol] + Phosphate [cytosol] + KDO(2)-lipid (A) [extracellular space]
   Genes: lptC and lptA and lptB and lptF and lptG

30. Lipid A:hexadecanoate transferase (n-C16:0) (extracellular membrane)
   H+ + Hexadecanoate (n-C16:0) + KDO(2)-lipid (A) -> H2O + Hepta-acylated KDO(2)-lipid (A)  (extracellular space)
   Genes: pagP

31. UDP-sugar hydrolase, EC 3.6.1.54
   H2O + UDP-2,3-bis(3-hydroxytetradecanoyl)glucosamine -> 2,3-Bis(3-hydroxytetradecanoyl)-beta-D-glucosaminyl 1-phosphate + 2 H+ + UMP C9H11N2O9P  (cytosol)
   Genes: lpxH

32. Lipid (cold) A transport via ABC system (periplasm)
   ATP C10H12N5O13P3 [cytosol] + Cold adapted KDO(2)-lipid (A) [cytosol] + H2O [cytosol] -> ADP C10H12N5O10P2 [cytosol] + H+ [cytosol] + Phosphate [cytosol] + Cold adapted KDO(2)-lipid (A) [periplasm]
   Genes: msbA

33. Cold lipid A transport via ABC system (periplasm to extracellular)
   ATP C10H12N5O13P3 [cytosol] + H2O [cytosol] + Cold adapted KDO(2)-lipid (A) [periplasm] -> ADP C10H12N5O10P2 [cytosol] + H+ [cytosol] + Phosphate [cytosol] + Cold adapted KDO(2)-lipid (A) [extracellular space]
   Genes: lptC and lptA and lptB and lptF and lptG

34. Phosphoethanolamine lipid A transport via ABC system (periplasm to extracellular)
   ATP C10H12N5O13P3 [cytosol] + H2O [cytosol] + Phosphoethanolamine KDO(2)-lipid (A) [periplasm] -> ADP C10H12N5O10P2 [cytosol] + H+ [cytosol] + Phosphate [cytosol] + Phosphoethanolamine KDO(2)-lipid (A) [extracellular space]
   Genes: lptC and lptA and lptB and lptF and lptG

35. Enterobacterial common antigen (x4) core oligosaccharide lipid A transport via ABC system (periplasm to extracellular)
   ATP C10H12N5O13P3 [cytosol] + H2O [cytosol] + (enterobacterial common antigen)x4 core oligosaccharide lipid A [periplasm] -> ADP C10H12N5O10P2 [cytosol] + H+ [cytosol] + Phosphate [cytosol] + (enterobacterial common antigen)x4 core oligosaccharide lipid A [extracellular space]
   Genes: lptC and lptA and lptB and lptF and lptG

36. KDO(2)-lipid IV A transport via ABC system (periplasm to extracellular)
   ATP C10H12N5O13P3 [cytosol] + H2O [cytosol] + KDO(2)-lipid IV(A) [periplasm] -> ADP C10H12N5O10P2 [cytosol] + H+ [cytosol] + Phosphate [cytosol] + KDO(2)-lipid IV(A) [extracellular space]
   Genes: lptC and lptA and lptB and lptF and lptG

37. 3-deoxy -D-manno-octulosonic -acid 8-phosphate synthase, EC 2.5.1.55
   D-Arabinose 5-phosphate + H2O + Phosphoenolpyruvate -> Phosphate + 3-Deoxy-D-manno-octulosonate 8-phosphate  (cytosol)
   Genes: kdsA

38. 3-deoxy-manno-octulosonate-8-phosphatase, EC 3.1.3.45
   H2O + 3-Deoxy-D-manno-octulosonate 8-phosphate -> Phosphate + 3-Deoxy-D-manno-2-octulosonate  (cytosol)
   Genes: kdsC

39. 3-deoxy-manno-octulosonate cytidylyltransferase, EC 2.7.7.38
   CTP C9H12N3O14P3 + 3-Deoxy-D-manno-2-octulosonate -> CMP-3-deoxy-D-manno-octulosonate + Diphosphate  (cytosol)
   Genes: kdsB

40. O16 antigen (x4) core oligosaccharide lipid A transport via ABC system (periplasm to extracellular)
   ATP C10H12N5O13P3 [cytosol] + H2O [cytosol] + (O16 antigen)x4 core oligosaccharide lipid A [periplasm] -> ADP C10H12N5O10P2 [cytosol] + H+ [cytosol] + Phosphate [cytosol] + (O16 antigen)x4 core oligosaccharide lipid A [extracellular space]
   Genes: lptC and lptA and lptB and lptF and lptG

41. Rhamanosyl-N-acetylglucosamyl-undecaprenyl diphosphate O-acetyltransferase (LPS O16 antigen biosynthesis)
   Acetyl-CoA + Rhamanosyl-N-acetylglucosamyl-undecaprenyl diphosphate -> O-acetyl-rhamanosyl-N-acetylglucosamyl-undecaprenyl diphosphate + Coenzyme A  (cytosol)
   Genes: wbbJ

42. Galactofuranosyltransferase (LPS O16 antigen biosynthesis)
   Glucosyl-O-acetyl-rhamanosyl-N-acetylglucosamyl-undecaprenyl diphosphate + UDP-D-galacto-1,4-furanose -> Galactofuranosyl-glucosyl-O-acetyl-rhamanosyl-N-acetylglucosamyl-undecaprenyl diphosphate + H+ + UDP C9H11N2O12P2  (cytosol)
   Genes: wbbI

43. Sedoheptulose 7-phosphate isomerase, EC 5.3.1.28
   Sedoheptulose 7-phosphate -> D-Glycero-D-manno-heptose 7-phosphate  (cytosol)
   Genes: gmhA

44. D-glycero-D-manno-heptose 7-phosphate kinase
   ATP C10H12N5O13P3 + D-Glycero-D-manno-heptose 7-phosphate -> ADP C10H12N5O10P2 + D-Glycero-D-manno-heptose 1,7-bisphosphate + H+  (cytosol)
   Genes: hldE

45. D-glycero-D-manno-heptose 1,7-bisphosphate phosphatase
   D-Glycero-D-manno-heptose 1,7-bisphosphate + H2O -> D-Glycero-D-manno-heptose 1-phosphate + Phosphate  (cytosol)
   Genes: gmhB

46. D-glycero-D-manno-hepose 1-phosphate adenyltransferase, EC 2.7.7.70
   ATP C10H12N5O13P3 + D-Glycero-D-manno-heptose 1-phosphate + H+ -> ADP-D-glycero-D-manno-heptose + Diphosphate  (cytosol)
   Genes: hldE

47. ADP-D-glycero-D-manno-heptose epimerase, EC 5.1.3.20
   ADP-D-glycero-D-manno-heptose -> ADP-L-glycero-D-manno-heptose  (cytosol)
   Genes: rfaD

48. UDP-glucuronate C-4'' decarboxylase, EC 1.1.1.305
   Nicotinamide adenine dinucleotide + UDP-D-glucuronate -> CO2 + Nicotinamide adenine dinucleotide - reduced + UDP-4-keto-pyranose  (cytosol)
   Genes: arnA

49. UDP-4''-ketopentose:UDP-4-amino-4-deoxy-L-arabinose aminotransferase, EC 2.6.1.87
   L-Glutamate + UDP-4-keto-pyranose <-> 2-Oxoglutarate + Uridine 5''-diphospho-{beta}-4-deoxy-4-amino-L-arabinose  (cytosol)
   Genes: arnB

50. UDP-L-Ara4N formyltransferase, EC 2.1.2.13
   10-Formyltetrahydrofolate + Uridine 5''-diphospho-{beta}-4-deoxy-4-amino-L-arabinose -> H+ + 5,6,7,8-Tetrahydrofolate + Uridine 5''-diphospho-{beta}-4-deoxy-4-formamido-L-arabinose  (cytosol)
   Genes: arnA

51. Undecaprenyl phosphate-L-Ara4FN transferase
   Undecaprenyl phosphate + Uridine 5''-diphospho-{beta}-4-deoxy-4-formamido-L-arabinose -> Undecaprenyl phosphate-4-amino-4-formyl-L-arabinose + UDP C9H11N2O12P2  (cytosol)
   Genes: arnC

52. Undecaprenyl phosphate-L-Ara4FN formylase
   H2O + Undecaprenyl phosphate-4-amino-4-formyl-L-arabinose -> Formate + Undecaprenyl phosphate-4-amino-4-deoxy-L-arabinose  (cytosol)
   Genes: arnD

53. Transport (cytoplasm to periplasm)
   Undecaprenyl phosphate-4-amino-4-deoxy-L-arabinose [cytosol] -> Undecaprenyl phosphate-4-amino-4-deoxy-L-arabinose [periplasm]
   Genes: arnF and arnE

Genes: lptC, lptA, lptB, lptF, lptG, rfaD, msbA, lpxL, lpxM, waaG, waaO, waaB, waaJ, hldE, waaP, gmhB, waaY, waaC, waaF, waaQ, waaU, kdsB, kdsC, kdsA, lpxB, pagP, waaA, waaZ, wbbJ, wbbI, gmhA, lpxK, lpxD, lpxA, acpP, lpxH, waaS, arnA, arnB, lpxC, arnF, arnE, arnD, arnC